A KEGG organism pathway
Organism: Corynebacterium sp. ATCC 6931 (Prokaryotes > Bacteria > Actinomycetota > Corynebacterium)
Derived from the reference map by orthology, which does not show that the pathway is active here.

## Reaction sequence 1
(1) L-Aspartate => Iminoaspartate. L-Aspartate + Oxygen <=> Iminoaspartate + Hydrogen peroxide (R00481, EC 1.4.3.16). Catalysed by L-aspartate oxidase: DR71_246.
(2) Iminoaspartate => Quinolinate. Quinolinate + 2 H2O + Orthophosphate <=> Iminoaspartate + Glycerone phosphate (R04292, EC 2.5.1.72). Catalysed by quinolinate synthase: nadA (DR71_247).
(3) Quinolinate => Nicotinate D-ribonucleotide. Nicotinate D-ribonucleotide + Diphosphate + CO2 <=> Quinolinate + 5-Phospho-alpha-D-ribose 1-diphosphate (R03348, EC 2.4.2.19). Catalysed by nicotinate-nucleotide pyrophosphorylase (carboxylating): nadC (DR71_245).
(4) Nicotinate D-ribonucleotide <=> Deamino-NAD+. ATP + Nicotinate D-ribonucleotide <=> Diphosphate + Deamino-NAD+ (R03005, EC 2.7.7.18). Catalysed by nicotinate-nucleotide adenylyltransferase: nadD (DR71_1725).
(5) Deamino-NAD+ => NAD+. ATP + Deamino-NAD+ + Ammonia <=> AMP + Diphosphate + NAD+ (R00189, EC 6.3.1.5). Catalysed by NAD+ synthase: nadE (DR71_1643).

## Further reactions
  Succinate semialdehyde => Succinate. Succinate semialdehyde + NAD+ + H2O <=> Succinate + NADH + H+ (R00713, EC 1.2.1.16). Catalysed by succinate-semialdehyde dehydrogenase / glutarate-semialdehyde dehydrogenase: DR71_1552, DR71_514.
  Succinate semialdehyde => Succinate. Succinate semialdehyde + NADP+ + H2O <=> Succinate + NADPH + H+ (R00714, EC 1.2.1.16, 1.2.1.79). Catalysed by succinate-semialdehyde dehydrogenase / glutarate-semialdehyde dehydrogenase: DR71_1552, DR71_514.
  Nicotinate D-ribonucleotide <=> Nicotinate. Nicotinate D-ribonucleotide + Diphosphate + ADP + Orthophosphate <=> Nicotinate + 5-Phospho-alpha-D-ribose 1-diphosphate + ATP + H2O + H+ (R01724, EC 6.3.4.21). Catalysed by nicotinate phosphoribosyltransferase: DR71_1657.
  Nicotinate D-ribonucleoside <=> Nicotinate. Nicotinate D-ribonucleoside + Orthophosphate <=> Nicotinate + alpha-D-Ribose 1-phosphate + H+ (R02295, EC 2.4.2.1). Catalysed by purine-nucleoside phosphorylase: deoD (DR71_1649).
  Nicotinamide => Nicotinate. Nicotinamide + H2O <=> Nicotinate + Ammonia (R01268, EC 3.5.1.19). Catalysed by nicotinamidase/pyrazinamidase: DR71_447.
  Nicotinamide D-ribonucleotide <=> NAD+. ATP + Nicotinamide D-ribonucleotide <=> Diphosphate + NAD+ (R00137, EC 2.7.7.18). Catalysed by nicotinate-nucleotide adenylyltransferase: nadD.
  NAD+ => NADP+. ATP + NAD+ <=> ADP + NADP+ (R00104, EC 2.7.1.23). Catalysed by NAD+ kinase: ppnK (DR71_144).
  NAD+ <=> NADP+. NADPH + NAD+ + H+ <=> NADP+ + NADH + H+ (R13176, EC 7.1.1.1). Catalysed by proton-translocating NAD(P)+ transhydrogenase subunit alpha: pntA (DR71_1777); proton-translocating NAD(P)+ transhydrogenase subunit beta: pntB (DR71_1776).
  Nicotinamide D-ribonucleotide => Nicotinate D-ribonucleotide. Nicotinamide D-ribonucleotide + H2O <=> Nicotinate D-ribonucleotide + Ammonia (R02322, EC 3.5.1.42). Catalysed by nicotinamide-nucleotide amidase: DR71_2052.
  Nicotinamide-beta-riboside <=> Nicotinamide. Nicotinamide-beta-riboside + Orthophosphate <=> Nicotinamide + alpha-D-Ribose 1-phosphate (R02294, EC 2.4.2.1). Catalysed by purine-nucleoside phosphorylase: deoD.

The pathway described above: Nicotinate and nicotinamide metabolism - Corynebacterium sp. ATCC 6931
KEGG pathway coa00760
Class: Metabolism > Metabolism of cofactors and vitamins

## Modules complete in this genome
  NAD biosynthesis, aspartate => quinolinate => NAD (M00115)
